# Cardiolipin Biosynthesis CL(a-13:0/i-18:0/18:2(9Z,11Z)/a-17:0)[rac] (SMP0460368)

Organism: Homo sapiens
Category: Metabolite Pathway / Metabolic

## Reactions among these elements
1. Dihydroxyacetone phosphate + NADH => Glycerol 3-phosphate + NAD; catalysed by Glycerol-3-phosphate dehydrogenase [NAD(+)], cytoplasmic (GPD1)
2. Anteisotridecanoyl-CoA + Glycerol 3-phosphate => Coenzyme A + LysoPA(a-13:0/0:0); catalysed by Glycerol-3-phosphate acyltransferase (GPAM)
3. LysoPA(a-13:0/0:0) + Isooctadecanoyl-CoA => PA(a-13:0/i-18:0) + Coenzyme A; catalysed by 1-Acyl-sn-glycerol-3-phosphate acyltransferase epsilon (AGPAT5)
4. Cytidine triphosphate + PA(a-13:0/i-18:0) => Pyrophosphate + CDP-DG(a-13:0/i-18:0); catalysed by Phosphatidate cytidylyltransferase 2 (CDS2)
5. CDP-DG(a-13:0/i-18:0) + Glycerol 3-phosphate => PGP(a-13:0/i-18:0) + Cytidine monophosphate; catalysed by CDP-diacylglycerol--glycerol-3-phosphate 3-phosphatidyltransferase, mitochondrial (PGS1)

## Proteins
Glycerol-3-phosphate dehydrogenase [NAD(+)], cytoplasmic (GPD1, P21695); 1-Acyl-sn-glycerol-3-phosphate acyltransferase epsilon (AGPAT5, Q9NUQ2); Phosphatidate cytidylyltransferase 2 (CDS2, O95674); CDP-diacylglycerol--glycerol-3-phosphate 3-phosphatidyltransferase, mitochondrial (PGS1, Q32NB8); Phosphatidylglycerophosphatase and protein-tyrosine phosphatase 1 (PTPMT1, Q8WUK0); Cardiolipin synthase (CRLS1, Q9UJA2); Glycerol-3-phosphate acyltransferase

## Genes in the diagram
GPAM

## Metabolites
Anteisotridecanoyl-CoA; CDP-DG(18:2(9Z,11Z)/a-17:0); CDP-DG(a-13:0/i-18:0); Coenzyme A; Cytidine monophosphate; Cytidine triphosphate; Dihydroxyacetone phosphate; Glycerol 3-phosphate; Hydrogen Ion; Isooctadecanoyl-CoA; LysoPA(a-13:0/0:0); NAD; NADH; PA(a-13:0/i-18:0); PG(16:0/16:0); PGP(a-13:0/i-18:0); Phosphate; Pyrophosphate; Water

## Description
Cardiolipin (CL) is an important component of the inner mitochondrial membrane where it constitutes about 20% of the total lipid composition. It is essential for the optimal function of numerous enzymes that are involved in mitochondrial energy metabolism (Wikipedia). Cardiolipin biosynthesis occurs mainly in the mitochondria, but there also exists an alternative synthesis route for CDP-diacylglycerol that takes place in the endoplasmic reticulum. This second route may supplement this pathway. All membrane-localized enzymes are coloured dark green in the image. First, dihydroxyacetone phosphate (or glycerone phosphate) from glycolysis is used by the cytosolic enzyme glycerol-3-phosphate dehydrogenase [NAD(+)] to synthesize sn-glycerol 3-phosphate. Second, the mitochondrial outer membrane enzyme glycerol-3-phosphate acyltransferase esterifies an acyl-group to the sn-1 position of sn-glycerol 3-phosphate to form 1-acyl-sn-glycerol 3-phosphate (lysophosphatidic acid or LPA). Third, the enzyme 1-acyl-sn-glycerol-3-phosphate acyltransferase converts LPA into phosphatidic acid (PA or 1,2-diacyl-sn-glycerol 3-phosphate) by esterifying an acyl-group to the sn-2 position of the glycerol backbone. PA is then transferred to the inner mitochondrial membrane to continue cardiolipin synthesis. Fourth, magnesium-dependent phosphatidate cytidylyltransferase catalyzes the conversion of PA into CDP-diacylglycerol. Fifth, CDP-diacylglycerol--glycerol-3-phosphate 3-phosphatidyltransferase synthesizes phosphatidylglycerophosphate (PGP). Sixth, phosphatidylglycerophosphatase and protein-tyrosine phosphatase dephosphorylates PGP to form phosphatidylglycerol (PG). Last, cardiolipin synthase catalyzes the synthesis of cardiolipin by transferring a phosphatidyl group from a second CDP-diacylglycerol to PG. It requires a divalent metal cation cofactor.

## References
PMID 16678169, PMID 21173190, PMID 22409430, PMID 16460752, PMID 24549054, PMID 7772607, PMID 14702039, PMID 17974005